Tyrosine, Tryptophan, and Phenylalanine Metabolism in an organism or community that the file does not name
Subsystem of ZS_bin_16_pep (JianfengLiu1/Biohydrogen_GEMs_iMeta), a genome-scale metabolic model of an organism or community that the file does not name. It holds 16 reactions and 11 genes.
The model file names no subsystems; reactions are grouped by the subsystem or pathway that their identifiers have in BiGG, VMH, KEGG or MetaCyc, so a group may be only a fragment of its pathway.

1. Aldehyde dehydrogenase  indole 3 acetaldehyde  NADP (ALDD20y), EC 1.2.1.5
   H2O + Indole 3 acetaldehyde + NADP+ -> 2 H+ + Indole 3 acetate + NADPH  (cytosol)
   Genes: ZS_bin_16_GM000221 or ZS_bin_16_GM000603
   MetaNetX MNXR95746

2. Phenylalanine transaminase (PHETA1), EC 2.6.1.1, 2.6.1.5, 2.6.1.57, 2.6.1.9
   2-Oxoglutarate + L-Phenylalanine <-> L-Glutamate + Phenylpyruvate  (cytosol)
   Genes: ZS_bin_16_GM000219 or ZS_bin_16_GM000220
   Rhea 25152, 25153; KEGG R00694; MetaNetX MNXR126234

3. Tyrosine transaminase (TYRTA), EC 2.6.1.1, 2.6.1.5, 2.6.1.57, 2.6.1.9
   2-Oxoglutarate + L-Tyrosine <-> 3-(4-Hydroxyphenyl)pyruvate + L-Glutamate  (cytosol)
   Genes: ZS_bin_16_GM000219 or ZS_bin_16_GM000220
   Rhea 15093, 15094; KEGG R00734; MetaNetX MNXR105000

4. 3-phosphoshikimate 1-carboxyvinyltransferase (PSCVT), EC 2.5.1.19
   Phosphoenolpyruvate + Shikimate 5-phosphate <-> 5-O-(1-Carboxyvinyl)-3-phosphoshikimate + Phosphate  (cytosol)
   Genes: ZS_bin_16_GM000867
   Rhea 21256, 21257; KEGG R03460; MetaNetX MNXR103226

5. Chorismate synthase (CHORS), EC 4.2.3.5
   5-O-(1-Carboxyvinyl)-3-phosphoshikimate -> Chorismate + Phosphate  (cytosol)
   Genes: ZS_bin_16_GM000917
   Rhea 21020, 21021; KEGG R01714; MetaNetX MNXR96709

6. Anthranilate synthase (ANS), EC 4.1.3.27
   Chorismate + L-Glutamine -> Anthranilate + L-Glutamate + H+ + Pyruvate  (cytosol)
   Genes: ZS_bin_16_GM000909
   Rhea 21732, 21733; KEGG R00986; MetaNetX MNXR95843

7. Anthranilate phosphoribosyltransferase (ANPRT), EC 2.4.2.18
   Anthranilate + 5-Phospho-alpha-D-ribose 1-diphosphate -> Diphosphate + N-(5-Phospho-D-ribosyl)anthranilate  (cytosol)
   Rhea 11768, 11769; KEGG R01073; MetaNetX MNXR95842

8. Phosphoribosylanthranilate isomerase (irreversible) (PRAIi), EC 5.3.1.24
   N-(5-Phospho-D-ribosyl)anthranilate -> 1-(2-Carboxyphenylamino)-1-deoxy-D-ribulose 5-phosphate  (cytosol)
   Genes: ZS_bin_16_GM000696
   Rhea 21540, 21541; KEGG R03509; MetaNetX MNXR103156

9. Indole-3-glycerol-phosphate synthase (IGPS), EC 4.1.1.48
   1-(2-Carboxyphenylamino)-1-deoxy-D-ribulose 5-phosphate + H+ -> C'-(3-Indolyl)-glycerol 3-phosphate + CO2 + H2O  (cytosol)
   Genes: ZS_bin_16_GM000906
   Rhea 23476, 23477; KEGG R03508; MetaNetX MNXR100814

10. Tryptophan synthase (indoleglycerol phosphate) (TRPS1), EC 4.2.1.20
   C'-(3-Indolyl)-glycerol 3-phosphate + L-Serine -> Glyceraldehyde 3-phosphate + H2O + L-Tryptophan  (cytosol)
   Genes: ZS_bin_16_GM000904 and ZS_bin_16_GM000905
   Rhea 10532, 10533; KEGG R02722; MetaNetX MNXR104343

11. Tryptophan synthase (indoleglycerol phosphate) (TRPS3), EC 4.1.2.8, 4.2.1.20
   C'-(3-Indolyl)-glycerol 3-phosphate -> Glyceraldehyde 3-phosphate + Indole  (cytosol)
   Genes: ZS_bin_16_GM000904 and ZS_bin_16_GM000905
   Rhea 14081, 14082; KEGG R02340; MetaNetX MNXR99889

12. Tryptophan synthase (indole) (TRPS2), EC 4.2.1.122, 4.2.1.20
   Indole + L-Serine -> H2O + L-Tryptophan  (cytosol)
   Genes: ZS_bin_16_GM000904 and ZS_bin_16_GM000905
   Rhea 26434, 26435; KEGG R00674; MetaNetX MNXR104946

13. Chorismate mutase (CHORM), EC 5.4.99.5
   Chorismate -> Prephenate  (cytosol)
   Rhea http://identifiers.org/rhea/13897,http://identifiers.org/rhea/13898,http://identifiers.org/rhea/13899,http://identifiers.org/rhea/13900

14. Prephenate dehydratase (PPNDH), EC 4.2.1.51, 4.2.1.91
   H+ + Prephenate -> CO2 + H2O + Phenylpyruvate  (cytosol)
   Rhea http://identifiers.org/rhea/21648,http://identifiers.org/rhea/21649,http://identifiers.org/rhea/21650,http://identifiers.org/rhea/21651

15. Prephenate dehydrogenase  NADP (PPND2), EC 1.3.1.13
   NADP+ + Prephenate -> 3-(4-Hydroxyphenyl)pyruvate + CO2 + NADPH  (cytosol)
   Rhea http://identifiers.org/rhea/21640,http://identifiers.org/rhea/21641,http://identifiers.org/rhea/21642,http://identifiers.org/rhea/21643

16. 3-dehydroquinate dehydratase, irreversible (DHQTi), EC 4.2.1.10
   3-Dehydroquinate -> 3-Dehydroshikimate + H2O  (cytosol)
   Rhea http://identifiers.org/rhea/21096,http://identifiers.org/rhea/21097,http://identifiers.org/rhea/21098,http://identifiers.org/rhea/21099